One subsystem of AAA028I14_SEED_model (celawson87/reverseEcology), a genome-scale metabolic model of an organism or community that the file does not name: 3 reactions and 3 genes.
The model file names no subsystems; reactions are grouped by the subsystem or pathway that their identifiers have in BiGG, VMH, KEGG or MetaCyc, so a group may be only a fragment of its pathway.

- D-Ribulose5-phosphate + Glyceraldehyde3-phosphate + L-Glutamine => 2 H+ + Pyridoxal phosphate + Phosphate + 3 H2O + L-Glutamate in the cytosol_0. rxn05144, encoded by AAA028I14_CDS_409 or AAA028I14_CDS_408.
- D-Erythrose4-phosphate + H2O + NAD => 2 H+ + NADH + 4-Phosphoerythronate in the cytosol_0. D-erythrose 4-phosphate:NAD+ oxidoreductase (EC 1.2.1.72), encoded by AAA028I14_CDS_328.
- H+ + 2-Amino-3-oxo-4-phosphonooxybutyrate => CO2 + 3-Amino-2-oxopropyl phosphate in the cytosol_0. rxn05116, encoded by unknown gene.

Genes: AAA028I14_CDS_409, AAA028I14_CDS_408, AAA028I14_CDS_328

Subsystem: Vitamin B6 metabolism